strep_therm (SystemsBioinformatics/dynamic-community-fba): Purine and Pyrimidine Biosynthesis
Organism: an organism or community that the file does not name
20 reactions and 22 genes.
The model file names no subsystems; reactions are grouped by the subsystem or pathway that their identifiers have in BiGG, VMH, KEGG or MetaCyc, so a group may be only a fragment of its pathway.

1. yUMP synthetase
   alpha D Ribose 5 phosphate + Uracil <-> H2O + Pseudouridine 5 phosphate  (cytoplasm)
   Genes: CH8_1066 or CH8_1546 or CH8_1591 or CH8_0580 or CH8_0262 or CH8_0154 or CH8_0311

2. phosphoribosylglycinamide formyltransferase, EC 2.1.2.2
   10 Formyltetrahydrofolate + N1 5 Phospho D ribosyl glycinamide <-> N2 Formyl N1 5 phospho D ribosyl glycinamide + H + 5 6 7 8 Tetrahydrofolate  (cytoplasm)
   Genes: CH8_0062

3. phosphoribosylformylglycinamidine synthase, EC 6.3.5.3
   ATP + N2 Formyl N1 5 phospho D ribosyl glycinamide + L Glutamine + H2O -> ADP + 2 Formamido N1 5 phospho D ribosyl acetamidine + L Glutamate + 2 H + Phosphate  (cytoplasm)
   Genes: CH8_0059

4. phosphoribosylaminoimidazole synthase, EC 6.3.3.1
   ATP + 2 Formamido N1 5 phospho D ribosyl acetamidine -> ADP + 5 amino 1 5 phospho D ribosyl imidazole + H + Phosphate  (cytoplasm)
   Genes: CH8_0061

5. phosphoribosylaminoimidazolecarboxamide formyltransferase, EC 2.1.2.3
   10 Formyltetrahydrofolate + 5 Amino 1 5 Phospho D ribosyl imidazole 4 carboxamide <-> 5 Formamido 1 5 phospho D ribosyl imidazole 4 carboxamide + 5 6 7 8 Tetrahydrofolate  (cytoplasm)
   Genes: CH8_0063

6. IMP cyclohydrolase, EC 2.1.2.3, 3.5.4.10
   H2O + IMP <-> 5 Formamido 1 5 phospho D ribosyl imidazole 4 carboxamide  (cytoplasm)
   Genes: CH8_0063

7. CTP synthase (glutamine), EC 6.3.4.2
   ATP + L Glutamine + H2O + UTP -> ADP + CTP + L Glutamate + 2 H + Phosphate  (cytoplasm)
   Genes: CH8_0184

8. aspartate carbamoyltransferase, EC 2.1.3.2
   L Aspartate + Carbamoyl phosphate -> N Carbamoyl L aspartate + H + Phosphate  (cytoplasm)
   Genes: CH8_0583

9. dihydroorotase, EC 3.5.2.3
   S Dihydroorotate + H2O <-> N Carbamoyl L aspartate + H  (cytoplasm)
   Genes: CH8_1111

10. orotidine-5'-phosphate decarboxylase, EC 4.1.1.23
   H + Orotidine 5 phosphate -> CO2 + UMP  (cytoplasm)
   Genes: CH8_1038

11. orotate phosphoribosyltransferase, EC 2.4.2.10
   Orotidine 5 phosphate + Diphosphate <-> Orotate + 5 Phospho alpha D ribose 1 diphosphate  (cytoplasm)
   Genes: CH8_1039

12. fumarate dependent dihydroorotic dehydrogenase 1a, EC 1.3.98.1
   S Dihydroorotate + Fumarate <-> Orotate + Succinate  (cytoplasm)
   Genes: CH8_1267

13. glutamine phosphoribosyldiphosphate amidotransferase, EC 2.4.2.14
   L Glutamine + H2O + 5 Phospho alpha D ribose 1 diphosphate -> L Glutamate + Diphosphate + 5 Phospho beta D ribosylamine  (cytoplasm)
   Genes: CH8_0060

14. adenylosuccinate lyase, EC 4.3.2.2
   S 2 5 Amino 1 5 phospho D ribosyl imidazole 4 carboxamidosuccinate <-> 5 Amino 1 5 Phospho D ribosyl imidazole 4 carboxamide + Fumarate  (cytoplasm)

15. adenylsuccinate lyase, EC 4.3.2.2
   N6 1 2 Dicarboxyethyl AMP <-> AMP + Fumarate  (cytoplasm)

16. GMP synthase, EC 6.3.5.2
   ATP + L Glutamine + H2O + Xanthosine 5 phosphate -> AMP + L Glutamate + GMP + 2 H + Diphosphate  (cytoplasm)
   Genes: CH8_0961

17. guanylate kinase (GMP:dATP), EC 2.7.4.8
   dATP + GMP <-> dADP + GDP  (cytoplasm)
   Genes: CH8_1522

18. GMP reductase, EC 1.7.1.7
   GMP + 2 H + Nicotinamide adenine dinucleotide phosphate reduced -> IMP + NADP+ + Ammoniu  (cytoplasm)
   Genes: CH8_2150

19. adenylosuccinate synthase, EC 6.3.4.4
   L Aspartate + GTP + IMP -> N6 1 2 Dicarboxyethyl AMP + GDP + 2 H + Phosphate  (cytoplasm)
   Genes: CH8_2083

20. IMP dehydrogenase, EC 1.1.1.205
   H2O + IMP + NAD+ -> H + Nicotinamide adenine dinucleotide reduced + Xanthosine 5 phosphate  (cytoplasm)

Genes: CH8_1066, CH8_1546, CH8_1591, CH8_0580, CH8_0262, CH8_0154, CH8_0311, CH8_0059, CH8_0060, CH8_0061, CH8_0062, CH8_0063, CH8_0184, CH8_0583, CH8_0961, CH8_1038, CH8_1039, CH8_1111, CH8_1522, CH8_2083, CH8_2150, CH8_1267